formaldehyde assimilation I (serine pathway) in Ruminococcus sp. 5
Subsystem of Generated by homology with MetaCyc database (JunGeng/Microbiota-D3), a genome-scale metabolic model of Ruminococcus sp. 5. It holds 4 reactions and 5 genes.

1. hydroxypyruvate reductase;hydroxypyruvate oxidoreductase;hydroxypyruvate reductase Me, EC 1.1.1.81
   (R)-glycerate + NAD(P)+ ⇌ NADH-P-OR-NOP + hydroxypyruvate + H+  (system)
   Genes: WP_049896266.1

2. serine hydroxymethyltransferase;5,10-methylenetetrahydrofolate:glycine hydroxymethyltransferase, EC 2.1.2.1
   L-serine + H4PteGlun ⇌ glycine + (-)CH2H4folate + H2O  (system)
   Genes: WP_008705668.1

3. glycerate 2-kinase, EC 2.7.1.165
   ATP + (R)-glycerate → 2-phospho-D-glycerate + ADP + H+  (system)
   Genes: WP_020993211.1

4. enolase;phosphoglycerate enolase;phosphopyruvate hydratase, EC 4.2.1.11
   2-phospho-D-glycerate ⇌ phosphoenolpyruvate + H2O  (system)
   Genes: WP_008708204.1 or WP_044952547.1

Genes: WP_049896266.1, WP_008705668.1, WP_020993211.1, WP_008708204.1, WP_044952547.1